One subsystem of Path2Models BMID000000141789, a genome-scale metabolic model of Helicobacter pylori (strain HPAG1): 1 reaction and 4 genes.
The model assigns no subsystems; reactions are grouped by the KEGG pathway of their KEGG reaction, so a group may be only a fragment of its pathway. Arrows are two-way because the pipeline did not curate directions.

1. Acetyl-CoA:carbon-dioxide ligase (ADP-forming), EC 6.4.1.2
   H(+) + malonyl-CoA(5-) + ADP + phosphate ⇌ acetyl-CoA(4-) + ATP + bicarbonate  (intracellular)
   Genes: HPAG1_0535 or HPAG1_0934 or HPAG1_1021 or HPAG1_1022
   KEGG R00742

Genes: HPAG1_0535, HPAG1_0934, HPAG1_1021, HPAG1_1022

Subsystem: Tetracycline biosynthesis